iECO103_1326 (pascalaldo/bigg_models_data): Lysine metabolism
Organism: an organism or community that the file does not name
3 reactions and 3 genes.
The model file names no subsystems; reactions are grouped by the subsystem or pathway that their identifiers have in BiGG, VMH, KEGG or MetaCyc, so a group may be only a fragment of its pathway.

1. Piperideine dehydrogenase (PPRDNDH), EC 1.5.1
   2 H2O + NAD+ + Piperideine → 5-Aminopentanoate + H+ + NADH  (cytosol)
   Genes: ECO103_3870

2. glutarate-semialdehyde:NAD+ oxidoreductase (OXPTNDH), EC 1.2.1.20
   H2O + NAD+ + 5-Oxopentanoate ⇌ Glutarate + 2 H+ + NADH  (cytosol)
   Genes: ECO103_3202

3. glutaryl-CoA synthetase (GLCOAS), EC 6.2.1.6
   ATP + CoA + Glutarate → ADP + Glutaryl-CoA + Phosphate  (cytosol)
   Genes: ECO103_0722

Genes: ECO103_3870, ECO103_3202, ECO103_0722